Pathway: Lysine biosynthesis - Pseudomonas sp. SXM-1
KEGG pathway pssx00300
Organism: Pseudomonas sp. SXM-1 (Prokaryotes > Bacteria > other Gammaproteobacteria > Pseudomonas)
The steps and any description are KEGG's general ones. This genome's genes are matched to them by orthology.
Only part of this genome's gene assignments is listed here.
Class: Metabolism > Amino acid metabolism

Lysine biosynthesis, succinyl-DAP pathway, aspartate => lysine (module M00016, complete in this genome):
Step 1: L-Aspartate => 4-Phospho-L-aspartate. Reaction R00480.
Step 2: 4-Phospho-L-aspartate => L-Aspartate 4-semialdehyde. L-Aspartate 4-semialdehyde + Orthophosphate + NADP+ <=> 4-Phospho-L-aspartate + NADPH + H+ (R02291, EC 1.2.1.11). Catalysed by aspartate-semialdehyde dehydrogenase: asd (DCC84_10695).
Step 3: L-Aspartate 4-semialdehyde => (2S,4S)-4-Hydroxy-2,3,4,5-tetrahydrodipicolinate. L-Aspartate 4-semialdehyde + Pyruvate <=> (2S,4S)-4-Hydroxy-2,3,4,5-tetrahydrodipicolinate + H2O (R10147, EC 4.3.3.7). Catalysed by 4-hydroxy-tetrahydrodipicolinate synthase: DCC84_06995, DCC84_07360.
Step 4: (2S,4S)-4-Hydroxy-2,3,4,5-tetrahydrodipicolinate => 2,3,4,5-Tetrahydrodipicolinate. 2,3,4,5-Tetrahydrodipicolinate + NAD+ + H2O <=> (2S,4S)-4-Hydroxy-2,3,4,5-tetrahydrodipicolinate + NADH + H+ (R04198, EC 1.17.1.8). Catalysed by 4-hydroxy-tetrahydrodipicolinate reductase: dapB (DCC84_04035). Alternatively: 2,3,4,5-Tetrahydrodipicolinate + NADP+ + H2O <=> (2S,4S)-4-Hydroxy-2,3,4,5-tetrahydrodipicolinate + NADPH + H+ (R04199, EC 1.17.1.8). Catalysed by 4-hydroxy-tetrahydrodipicolinate reductase: dapB.
Step 5: 2,3,4,5-Tetrahydrodipicolinate => N-Succinyl-2-L-amino-6-oxoheptanedioate. Succinyl-CoA + 2,3,4,5-Tetrahydrodipicolinate + H2O <=> CoA + N-Succinyl-2-L-amino-6-oxoheptanedioate (R04365, EC 2.3.1.117). Catalysed by 2,3,4,5-tetrahydropyridine-2,6-dicarboxylate N-succinyltransferase: dapD (DCC84_06210).
Step 6: N-Succinyl-2-L-amino-6-oxoheptanedioate <=> N-Succinyl-LL-2,6-diaminoheptanedioate. Reaction R04475.
Step 7: N-Succinyl-LL-2,6-diaminoheptanedioate => LL-2,6-Diaminoheptanedioate. N-Succinyl-LL-2,6-diaminoheptanedioate + H2O <=> Succinate + LL-2,6-Diaminoheptanedioate (R02734, EC 3.5.1.18). Catalysed by succinyl-diaminopimelate desuccinylase: dapE (DCC84_06185).
Step 8: LL-2,6-Diaminoheptanedioate <=> meso-2,6-Diaminoheptanedioate (R02735, EC 5.1.1.7). Catalysed by diaminopimelate epimerase: DCC84_21760, dapF (DCC84_32835).
Step 9: meso-2,6-Diaminoheptanedioate => L-Lysine. meso-2,6-Diaminoheptanedioate <=> L-Lysine + CO2 (R00451, EC 4.1.1.20). Catalysed by diaminopimelate decarboxylase: lysA (DCC84_32830).

Modules complete in this genome:
- Lysine biosynthesis, succinyl-DAP pathway, aspartate => lysine (M00016)
